Naphthalene degradation in Mycobacterium paratuberculosis (strain ATCC BAA-968 / K-10)
Subsystem of Path2Models BMID000000141884, a genome-scale metabolic model of Mycobacterium paratuberculosis (strain ATCC BAA-968 / K-10). It holds 7 reactions and 7 genes.
The model assigns no subsystems; reactions are grouped by the KEGG pathway of their KEGG reaction, so a group may be only a fragment of its pathway. Arrows are two-way because the pipeline did not curate directions.

- H2O + 2-Naphthoyl-CoA <-> 2 H(+) + CoA + 2-naphthoate in the intracellular. R07881 (EC 2.8.3.-), encoded by MAP0514c or MAP0515c.
- H2O + 2-naphthaldehyde + NAD(+) <-> H(+) + H(+) + NADH(2-) + 2-naphthoate in the intracellular. R06928 (EC 1.2.1.-), encoded by MAP1254.
- H2O + 3-methylsalicylaldehyde + NAD(+) <-> H(+) + H(+) + NADH(2-) + 3-methylsalicylate in the intracellular. R06914 (EC 1.2.1.-), encoded by MAP1254.
- H(+) + NADH(2-) + 1-naphthaldehyde <-> (1-naphthyl)methanol + NAD(+) in the intracellular. 1-hydroxymethylnaphthalene:NAD+ oxidoreductase (EC 1.1.1.1), encoded by MAP0595c or MAP1571 or MAP1613c or MAP3596c.
- H(+) + NADH(2-) + 2-naphthaldehyde <-> (2-naphthyl)methanol + NAD(+) in the intracellular. (2-naphthyl)methanol:NAD+ oxidoreductase (EC 1.1.1.1, 1.1.1.90), encoded by MAP0595c or MAP1571 or MAP1613c or MAP3596c.
- H2O + 4-hydroxymethylsalicylaldehyde + NAD(+) <-> H(+) + H(+) + NADH(2-) + 4-Hydroxymethylsalicylate in the intracellular. R06935 (EC 1.2.1.-), encoded by MAP1254.
- H2O + 1-naphthaldehyde + NAD(+) <-> H(+) + H(+) + NADH(2-) + 1-naphthoate in the intracellular. R06918 (EC 1.2.1.-), encoded by MAP1254.